Pseudomonas_E_iridis_S13_bc10_testmultiplegenomes (TheMEMOLab/SalmonMicrobialGenomeAtlas_SMGA): Ubiquinone and other terpenoid-quinone biosynthesis
Organism: an organism or community that the file does not name
19 reactions and 7 genes.

1. Chorismate pyruvate lyase, EC 4.1.3.40
   chorismate → 4-hydroxybenzoate + Pyruvate  (cytosol)
   Genes: Pseudomonas_E_iridis_S13_bc10__testmultiplegenomes.RAST.CDS.4638

2. Hydroxybenzoate octaprenyltransferase, EC 2.5.1.39
   4-hydroxybenzoate + all-trans-Octaprenyl diphosphate → 3-Octaprenyl-4-hydroxybenzoate + Diphosphate  (cytosol)
   Genes: Pseudomonas_E_iridis_S13_bc10__testmultiplegenomes.RAST.CDS.4637

3. Octaprenyl-hydroxybenzoate decarboxylase, EC 4.1.1.98
   3-Octaprenyl-4-hydroxybenzoate + H+ → 2-Octaprenylphenol + CO2  (cytosol)
   Genes: Pseudomonas_E_iridis_S13_bc10__testmultiplegenomes.RAST.CDS.4790

4. R04987
   2-Octaprenylphenol + H+ + NADPH + O2 → 2-Octaprenyl-6-hydroxyphenol + H2O + NADP+  (cytosol)
   Genes: Pseudomonas_E_iridis_S13_bc10__testmultiplegenomes.RAST.CDS.4805

5. 2-octaprenyl-6-hydroxyphenol methylase, EC 2.1.1.222
   2-Octaprenyl-6-hydroxyphenol + S-Adenosyl-L-methionine → 2-Octaprenyl-6-methoxyphenol + S-Adenosyl-L-homocysteine + H+  (cytosol)
   Genes: Pseudomonas_E_iridis_S13_bc10__testmultiplegenomes.RAST.CDS.412 or Pseudomonas_E_iridis_S13_bc10__testmultiplegenomes.RAST.CDS.412

6. 2-octaprenyl-6-methoxyphenol hydroxylase (anaerobic)
   2-Octaprenyl-6-methoxyphenol + 2 ATP + 3 H2O + NAD+ → 2-Octaprenyl-6-methoxy-1,4-benzoquinol + 2 ADP + 3 H+ + NADH + 2 phosphate  (cytosol)

7. 2-Octaprenyl-6-methoxy-benzoquinol methylase, EC 2.1.1.201
   2-Octaprenyl-6-methoxy-1,4-benzoquinol + S-Adenosyl-L-methionine → 2-Octaprenyl-3-methyl-6-methoxy- 1,4-benzoquinol + S-Adenosyl-L-homocysteine + H+  (cytosol)
   Genes: Pseudomonas_E_iridis_S13_bc10__testmultiplegenomes.RAST.CDS.4091

8. 2-Octaprenyl-3-methyl-6-methoxy-1,4-benzoquinol hydroxylase (anaerobic)
   2-Octaprenyl-3-methyl-6-methoxy- 1,4-benzoquinol + 2 ATP + 3 H2O + NAD+ → 2-Octaprenyl-3-methyl-5-hydroxy-6-methoxy-1,4-benzoquinol + 2 ADP + 3 H+ + NADH + 2 phosphate  (cytosol)

9. 3-Dimethylubiquinonol 3-methyltransferase, EC 2.1.1.64
   2-Octaprenyl-3-methyl-5-hydroxy-6-methoxy-1,4-benzoquinol + S-Adenosyl-L-methionine → S-Adenosyl-L-homocysteine + H+ + Ubiquinol-8  (cytosol)
   Genes: Pseudomonas_E_iridis_S13_bc10__testmultiplegenomes.RAST.CDS.412

10. 3-demethylubiquinone-9 3-o-methyltransferase
   S-Adenosyl-L-methionine + 2-Octaprenyl-3-methyl-5-hydroxy-6-methoxy-1,4-benzoquinone ⇌ S-Adenosyl-L-homocysteine + Ubiquinone-8  (cytosol)
   Genes: Pseudomonas_E_iridis_S13_bc10__testmultiplegenomes.RAST.CDS.412 or Pseudomonas_E_iridis_S13_bc10__testmultiplegenomes.RAST.CDS.412

11. rxn03396
   2-Octaprenyl-6-methoxyphenol + NADPH + O2 → 2-Octaprenyl-6-methoxy-1,4-benzoquinone + H2O + H+ + NADP+  (cytosol)
   Genes: Pseudomonas_E_iridis_S13_bc10__testmultiplegenomes.RAST.CDS.4803

12. 2-Octaprenylphenol hydroxylase (anaerobic)
   2-Octaprenylphenol + 2 ATP + 3 H2O + NAD+ → 2-Octaprenyl-6-hydroxyphenol + 2 ADP + 3 H+ + NADH + 2 phosphate  (cytosol)

13. isochorismate synthase, EC 5.4.4.2
   chorismate ⇌ Isochorismate  (cytosol)

14. 2-succinyl-6-hydroxy-2,4-cyclohexadiene-1-carboxylate synthase
   Isochorismate + Succinic semialdehyde → 2-Succinyl-6-hydroxy-2,4-cyclohexadiene-1-carboxylate + Pyruvate  (cytosol)

15. O-succinylbenzoate-CoA synthase, EC 4.2.1.113
   2-Succinyl-6-hydroxy-2,4-cyclohexadiene-1-carboxylate → H2O + o-Succinylbenzoate  (cytosol)

16. o-succinylbenzoate-CoA ligase, EC 6.2.1.26
   ATP + CoA + o-Succinylbenzoate → AMP + Diphosphate + O-Succinylbenzoyl-CoA  (cytosol)

17. naphthoate synthase, EC 4.1.3.36
   O-Succinylbenzoyl-CoA → CoA + 1,4-Dihydroxy-2-naphthoate  (cytosol)

18. 1,4-dihydroxy-2-naphthoate octaprenyltransferase, EC 2.5.1.74
   1,4-Dihydroxy-2-naphthoate + H+ + all-trans-Octaprenyl diphosphate → 2-Demethylmenaquinol 8 + CO2 + Diphosphate  (cytosol)

19. S-adenosylmethione:2-demthylmenaquinole methyltransferase (menaquinone 8), EC 2.1.1.163
   2-Demethylmenaquinol 8 + S-Adenosyl-L-methionine → S-Adenosyl-L-homocysteine + H+ + Menaquinol 8  (cytosol)

Genes: Pseudomonas_E_iridis_S13_bc10__testmultiplegenomes.RAST.CDS.4638, Pseudomonas_E_iridis_S13_bc10__testmultiplegenomes.RAST.CDS.412, Pseudomonas_E_iridis_S13_bc10__testmultiplegenomes.RAST.CDS.4637, Pseudomonas_E_iridis_S13_bc10__testmultiplegenomes.RAST.CDS.4805, Pseudomonas_E_iridis_S13_bc10__testmultiplegenomes.RAST.CDS.4091, Pseudomonas_E_iridis_S13_bc10__testmultiplegenomes.RAST.CDS.4790, Pseudomonas_E_iridis_S13_bc10__testmultiplegenomes.RAST.CDS.4803